One subsystem of SRR9205864.asm1 (Gibbons-Lab/2021_microbiome_course_data), a genome-scale metabolic model of an organism or community that the file does not name: 3 reactions and 3 genes.
The model file names no subsystems; reactions are grouped by the subsystem or pathway that their identifiers have in BiGG, VMH, KEGG or MetaCyc, so a group may be only a fragment of its pathway.

1. Myo Inositol 1 phosphate synthase, EC 5.5.1.4
   D-Glucose 6-phosphate → 1D-myo-Inositol 1-phosphate  (cytosol)
   Genes: k141_2757_166

2. 1D-myo-inositol-3-phosphate lyase (isomerizing), EC 5.5.1.4
   D-Glucose 6-phosphate ⇌ 1D-myo-Inositol 3-phosphate  (cytosol)
   Genes: k141_2757_166

3. 1D-myo-Inositol 3-phosphate phosphohydrolase, EC 3.1.3.25
   H2O + 1D-myo-Inositol 3-phosphate → Myo-Inositol + Phosphate  (cytosol)
   Genes: k141_1198_112 or k141_3074_35

Subsystem: Inositol phosphate metabolism